aromatic biogenic amine degradation (bacteria) in an organism or community that the file does not name
Subsystem of filtered-Reactions.tbl (DriesClose/Validation-PaRMMoSaHN), a genome-scale metabolic model of an organism or community that the file does not name. It holds 18 reactions and 2 genes.

1. Tryptamine:oxygen oxidoreductase(deaminating)(flavin-containing) (rxn01564_c0), EC 1.4.3.4, 1.4.3.9
   H2O + O2 + Tryptamine → H2O2 + NH3 + Indoleacetaldehyde  (cytosol)
   Genes: NOEMGP_16525 or NOEMGP_16685

2. Tyramine:oxygen oxidoreductase(deaminating)(flavin-containing) (rxn01715_c0), EC 1.4.3.4, 1.4.3.9
   H2O + O2 + Tyramine → H2O2 + NH3 + 4-Hydroxyphenylacetaldehyde  (cytosol)
   Genes: NOEMGP_16525 or NOEMGP_16685

3. Aminoacetone:oxygen oxidoreductase(deaminating)(flavin-containing) (rxn01833_c0), EC 1.4.3.4, 1.4.3.9
   H2O + O2 + Aminoacetone → H2O2 + NH3 + 2-Oxopropanal  (cytosol)
   Genes: NOEMGP_16525 or NOEMGP_16685

4. 4-[(1R)-2-Amino-1-hydroxyethyl]-1,2-benzenediol:oxygen oxidoreductase(deaminating)(flavin-containing) (rxn01836_c0), EC 1.4.3.4, 1.4.3.9
   H2O + O2 + Arterenol → H2O2 + NH3 + 3,4-Dihydroxymandelaldehyde  (cytosol)
   Genes: NOEMGP_16525 or NOEMGP_16685

5. Phenethylamine:oxygen oxidoreductase (deaminating) (rxn01903_c0), EC 1.4.3.4, 1.4.3.9
   H2O + O2 + Phenethylamine → H2O2 + NH3 + alpha-Tolualdehyde  (cytosol)
   Genes: NOEMGP_16525 or NOEMGP_16685

6. 5-Hydroxytryptamine:oxygen oxidoreductase(deaminating)(flavin-containing) (rxn02081_c0), EC 1.4.3.4, 1.4.3.9
   H2O + O2 + Serotonin → H2O2 + NH3 + 5-Hydroxyindoleacetaldehyde  (cytosol)
   Genes: NOEMGP_16525 or NOEMGP_16685

7. 4-[(1R)-1-Hydroxy-2-(methylamino)ethyl]-1,2-benzenediol:oxygen oxidoreductase(deaminating)(flavin-containing) (rxn02087_c0), EC 1.4.3.4, 1.4.3.9
   H2O + O2 + L-Adrenaline → H2O2 + 3,4-Dihydroxymandelaldehyde + Methanamine  (cytosol)
   Genes: NOEMGP_16525 or NOEMGP_16685

8. N-Acetylputrescine:oxygen oxidoreductase(deaminating)(flavin-containing) (rxn02826_c0), EC 1.4.3.4, 1.4.3.9
   H2O + O2 + N-Acetylputrescine → H2O2 + NH3 + N4-Acetylaminobutanal  (cytosol)
   Genes: NOEMGP_16525 or NOEMGP_16685

9. 4-(2-Aminoethyl)-1,2-benzenediol:oxygen oxidoreductase(deaminating)(flavin-containing) (rxn02993_c0), EC 1.4.3.4, 1.4.3.9
   H2O + O2 + Dopamine → H2O2 + NH3 + Protocatechuatealdehyde  (cytosol)
   Genes: NOEMGP_16525 or NOEMGP_16685

10. N-Methylhistamine:oxygen oxidoreductase (deaminating) (copper-containing) (rxn03195_c0), EC 1.4.3.4, 1.4.3.9
   H2O + O2 + 3-Methylhistamine → H2O2 + NH3 + Methylimidazoleacetaldehyde  (cytosol)
   Genes: NOEMGP_16525 or NOEMGP_16685

11. 3-Methoxytyramine:oxygen oxidoreductase (deaminating) (copper-containing) (rxn03342_c0), EC 1.4.3.4, 1.4.3.9
   H2O + O2 + 3-Methoxytyramine → H2O2 + NH3 + 3-Methoxy-4-hydroxyphenylacetaldehyde  (cytosol)
   Genes: NOEMGP_16525 or NOEMGP_16685

12. L-Normetanephrine:oxygen oxidoreductase (deaminating) (copper-containing) (rxn03345_c0), EC 1.4.3.4, 1.4.3.9
   H2O + O2 + L-Normetanephrine → H2O2 + NH3 + 3-Methoxy-4-hydroxyphenylglycolaldehyde  (cytosol)
   Genes: NOEMGP_16525 or NOEMGP_16685

13. L-Metanephrine:oxygen oxidoreductase (deaminating) (flavin-containing) (rxn03346_c0), EC 1.4.3.4, 1.4.3.9
   H2O + O2 + L-Metanephrine → H2O2 + Methanamine + 3-Methoxy-4-hydroxyphenylglycolaldehyde  (cytosol)
   Genes: NOEMGP_16525 or NOEMGP_16685

14. 3-Hydroxykynurenamine:oxygen oxidoreductase(deaminating)(flavin-containing) (rxn03358_c0), EC 1.4.3.4, 1.4.3.9
   O2 + 3-Hydroxykynurenamine → H2O2 + NH3 + Quinoline-4,8-diol  (cytosol)
   Genes: NOEMGP_16525 or NOEMGP_16685

15. 5-Hydroxykynurenamine:oxygen oxidoreductase(deaminating)(flavin-containing) (rxn03359_c0), EC 1.4.3.4, 1.4.3.9
   O2 + 5-Hydroxykynurenamine → H2O2 + NH3 + Quinoline-4,6-diol  (cytosol)
   Genes: NOEMGP_16525 or NOEMGP_16685

16. didemethylcitalopram:oxygen oxidoreductase(deaminating)(flavin-containing) (rxn11875_c0), EC 1.4.3.4, 1.4.3.9
   H2O + O2 + Didemethylcitalopram → H2O2 + NH3 + Citalopram aldehyde  (cytosol)
   Genes: NOEMGP_16525 or NOEMGP_16685

17. Citalopram:oxygen oxidoreductase(deaminating)(flavin-containing) (rxn12038_c0), EC 1.4.3.4, 1.4.3.9
   H2O + O2 + Citalopram → H2O2 + Citalopram aldehyde + (CH3)2NH  (cytosol)
   Genes: NOEMGP_16525 or NOEMGP_16685

18. Demethylcitalopram:oxygen oxidoreductase(deaminating)(flavin-containing) (rxn12039_c0), EC 1.4.3.4, 1.4.3.9
   H2O + O2 + Demethylcitalopram → H2O2 + Methanamine + Citalopram aldehyde  (cytosol)
   Genes: NOEMGP_16525 or NOEMGP_16685